Cardiolipin Biosynthesis CL(13:0/i-13:0/18:2(9Z,11Z)/22:0) (SMP0197095)

Organism: Homo sapiens
Category: Metabolic

Description:
Cardiolipin (CL) is an important component of the inner mitochondrial membrane where it constitutes about 20% of the total lipid composition. It is essential for the optimal function of numerous enzymes that are involved in mitochondrial energy metabolism (Wikipedia). Cardiolipin biosynthesis occurs mainly in the mitochondria, but there also exists an alternative synthesis route for CDP-diacylglycerol that takes place in the endoplasmic reticulum. This second route may supplement this pathway. All membrane-localized enzymes are coloured dark green in the image. First, dihydroxyacetone phosphate (or glycerone phosphate) from glycolysis is used by the cytosolic enzyme glycerol-3-phosphate dehydrogenase [NAD(+)] to synthesize sn-glycerol 3-phosphate. Second, the mitochondrial outer membrane enzyme glycerol-3-phosphate acyltransferase esterifies an acyl-group to the sn-1 position of sn-glycerol 3-phosphate to form 1-acyl-sn-glycerol 3-phosphate (lysophosphatidic acid or LPA). Third, the enzyme 1-acyl-sn-glycerol-3-phosphate acyltransferase converts LPA into phosphatidic acid (PA or 1,2-diacyl-sn-glycerol 3-phosphate) by esterifying an acyl-group to the sn-2 position of the glycerol backbone. PA is then transferred to the inner mitochondrial membrane to continue cardiolipin synthesis. Fourth, magnesium-dependent phosphatidate cytidylyltransferase catalyzes the conversion of PA into CDP-diacylglycerol. Fifth, CDP-diacylglycerol--glycerol-3-phosphate 3-phosphatidyltransferase synthesizes phosphatidylglycerophosphate (PGP). Sixth, phosphatidylglycerophosphatase and protein-tyrosine phosphatase dephosphorylates PGP to form phosphatidylglycerol (PG). Last, cardiolipin synthase catalyzes the synthesis of cardiolipin by transferring a phosphatidyl group from a second CDP-diacylglycerol to PG. It requires a divalent metal cation cofactor.

References:
PMID 16678169, PMID 21173190, PMID 22409430, PMID 18238778, PMID 24549054, PMID 7772607, PMID 14702039, PMID 17974005